Organism: Rattus norvegicus
Category: Metabolic

Reactions
1. NADH + Dihydroxyacetone phosphate + Hydrogen Ion => NAD + Glycerol 3-phosphate; catalyst: Glycerol-3-phosphate dehydrogenase [NAD(+)], cytoplasmic (Gpd1l)
2. gamma-Linolenoyl-CoA + Glycerol 3-phosphate => Coenzyme A + LPA(18:3(6Z,9Z,12Z)/0:0); catalyst: Glycerol-3-phosphate acyltransferase 2, mitochondrial (Gpat2)
3. Transport: LPA(18:3(6Z,9Z,12Z)/0:0) [Mitochondrial Outer Membrane] => LPA(18:3(6Z,9Z,12Z)/0:0) [Endoplasmic Reticulum Membrane]
4. Eicosapentaenoyl-CoA + LPA(18:3(6Z,9Z,12Z)/0:0) => Coenzyme A + PA(18:3(6Z,9Z,12Z)/20:5(5Z,8Z,11Z,14Z,17Z)); catalyst: 1-acylglycerol-3-phosphate O-acyltransferase 1
5. Water + PA(18:3(6Z,9Z,12Z)/20:5(5Z,8Z,11Z,14Z,17Z)) => Phosphate + DG(18:3(6Z,9Z,12Z)/20:5(5Z,8Z,11Z,14Z,17Z)/0:0); catalyst: Lipin 2
6. Clupanodonoyl-CoA + DG(18:3(6Z,9Z,12Z)/20:5(5Z,8Z,11Z,14Z,17Z)/0:0) => Coenzyme A + TG(18:3(6Z,9Z,12Z)/20:5(5Z,8Z,11Z,14Z,17Z)/22:5(7Z,10Z,13Z,16Z,19Z)); catalyst: Diacylglycerol O-acyltransferase (Dgat1)

Linked pathways
Glycolysis via Dihydroxyacetone phosphate

Proteins
Glycerol-3-phosphate dehydrogenase [NAD(+)] (Gpd1l, D3ZAP9); Glycerol-3-phosphate acyltransferase 2, mitochondrial (Gpat2, D3ZI76); 1-acylglycerol-3-phosphate O-acyltransferase 1; Lipin 2; Diacylglycerol O-acyltransferase 1 (Dgat1, Q9ERM3)

Metabolites
Clupanodonoyl-CoA; Coenzyme A; DG(18:3(6Z,9Z,12Z)/20:5(5Z,8Z,11Z,14Z,17Z)/0:0); Dihydroxyacetone phosphate; Eicosapentaenoyl-CoA; Glycerol 3-phosphate; Hydrogen Ion; LPA(18:3(6Z,9Z,12Z)/0:0); NAD; NADH; PA(18:3(6Z,9Z,12Z)/20:5(5Z,8Z,11Z,14Z,17Z)); Phosphate; TG(18:3(6Z,9Z,12Z)/20:5(5Z,8Z,11Z,14Z,17Z)/22:5(7Z,10Z,13Z,16Z,19Z)); Water; gamma-Linolenoyl-CoA

Description
A triglyceride (TG, triacylglycerol, TAG, or triacylglyceride) is an ester derived from glycerol and three fatty acids. Triglycerides are the main constituents of body fat in humans and other animals, as well as vegetable fat. They are also present in the blood to enable the bidirectional transference of adipose fat and blood glucose from the liver, and are a major component of human skin oils (Wikipedia). De novo biosynthesis of triglycerides is also known as the phosphatidic acid pathway, and it is mainly associated with the liver and adipose tissue. All membrane-localized enzymes are coloured dark green in the image. First, dihydroxyacetone phosphate (or glycerone phosphate) from glycolysis is used by the cytosolic enzyme glycerol-3-phosphate dehydrogenase [NAD(+)] to synthesize sn-glycerol 3-phosphate. Second, the mitochondrial outer membrane enzyme glycerol-3-phosphate acyltransferase esterifies an acyl-group to the sn-1 position of sn-glycerol 3-phosphate to form 1-acyl-sn-glycerol 3-phosphate (lysophosphatidic acid or LPA). The next three steps are localized to the endoplasmic reticulum membrane. The enzyme 1-acyl-sn-glycerol-3-phosphate acyltransferase converts LPA into phosphatidic acid (1,2-diacyl-sn-glycerol 3-phosphate) by esterifying an acyl-group to the sn-2 position of the glycerol backbone. Next, magnesium-dependent phosphatidate phosphatase catalyzes the conversion of phosphatidic acid into diacylglycerol. Last, the enzyme diacylglycerol O-acyltransferase synthesizes triacylglycerol from diacylglycerol and a fatty acyl-CoA.

Pathway: De Novo Triacylglycerol Biosynthesis TG(18:3(6Z,9Z,12Z)/20:5(5Z,8Z,11Z,14Z,17Z)/22:5(7Z,10Z,13Z,16Z,19Z)) (SMP0091045, PW092065)